KBase model GCF_000021685.1: Lysine biosynthesis
Organism: Thermomicrobium roseum DSM 5159
7 reactions and 3 genes.
The model file names no subsystems; reactions are grouped by the subsystem or pathway that their identifiers have in BiGG, VMH, KEGG or MetaCyc, so a group may be only a fragment of its pathway.

reaction | equation | compartment | EC | gene rule | PMID
rxn01972_c0: N6-Acetyl-LL-2,6-diaminoheptanedioate amidohydrolase | H2O + N-acetyl-LL-2,6-diaminopimelate <=> Acetate + LL-2,6-Diaminopimelate | cytosol | 3.5.1.47 | TRD_RS12160 | -
rxn03012_c0: rxn03012 | L-2-Amino-6-oxopimelate => H2O + H+ + tetrahydrodipicolinate | cytosol | 3.5.99.- | - | -
rxn02928_c0: 2,3,4,5-Tetrahydrodipicolinate:NAD+ oxidoreductase | NAD + tetrahydrodipicolinate <=> NADH + H+ + Dihydrodipicolinate | cytosol | 1.3.1.26 | TRD_RS06840 | -
rxn02929_c0: 2,3,4,5-Tetrahydrodipicolinate:NADP+ oxidoreductase | NADP + tetrahydrodipicolinate <=> NADPH + H+ + Dihydrodipicolinate | cytosol | 1.3.1.26 | TRD_RS06840 | -
rxn00313_c0: meso-2,6-diaminoheptanedioate carboxy-lyase (L-lysine-forming) | H+ + meso-2,6-Diaminopimelate => CO2 + L-Lysine | cytosol | 4.1.1.20 | TRD_RS08025 | -
rxn02011_c0: UDP-N-acetylmuramoyl-L-alanyl-D-glutamate:(L)-meso-2,6-diaminoheptanedioate gamma-ligase (ADP-forming) | ATP + meso-2,6-Diaminopimelate + UDP-N-acetylmuramoyl-L-alanyl-D-glutamate => ADP + Phosphate + H+ + UDP-N-acetylmuramoyl-L-alanyl-D-gamma-glutamyl-meso-2-6-diaminopimelate | cytosol | 6.3.2.13 | - | -
rxn03164_c0: UDP-N-acetylmuramoyl-L-alanyl-D-glutamyl-meso-2,6-diaminoheptanedioate:D-alanyl-D-alanine ligase(ADP-forming) | ATP + Ala-Ala + UDP-N-acetylmuramoyl-L-alanyl-D-gamma-glutamyl-meso-2-6-diaminopimelate => ADP + Phosphate + H+ + UDP-N-acetylmuramoyl-L-alanyl-D-glutamyl-6-carboxy-L-lysyl-D-alanyl- D-alanine | cytosol | 6.3.2.10, 6.3.2.15 | - | -